# Sulfur metabolism - Colwellia sp. Arc7-D
KEGG pathway cola00920
Organism: Colwellia sp. Arc7-D (Prokaryotes > Bacteria > other Gammaproteobacteria > Colwellia)
The steps and any description are KEGG's general ones. This genome's genes are matched to them by orthology.
Only part of this genome's gene assignments is listed here.
Class: Metabolism > Energy metabolism

Cysteine biosynthesis, serine => cysteine (module M00021, complete in this genome):
Step 1: L-Serine => O-Acetyl-L-serine. L-Serine + Acetyl-CoA <=> O-Acetyl-L-serine + CoA (R00586, EC 2.3.1.30). Catalysed by serine O-acetyltransferase: DBO93_01155, cysE (DBO93_04060).
Step 2: O-Acetyl-L-serine + Hydrogen sulfide => L-Cysteine. O-Acetyl-L-serine + Hydrogen sulfide <=> L-Cysteine + Acetate (R00897, EC 2.5.1.47). Catalysed by cysteine synthase: cysK (DBO93_10715).

Further reactions:
* Adenylyl sulfate => 3'-Phosphoadenylyl sulfate. ATP + Adenylyl sulfate <=> ADP + 3'-Phosphoadenylyl sulfate (R00509, EC 2.7.1.25). Catalysed by adenylylsulfate kinase: cysC (DBO93_03840).
* 3-(Methylthio)propanoyl-CoA => 3-(Methylthio)acryloyl-CoA. 3-(Methylthio)propanoyl-CoA + Acceptor <=> 3-(Methylthio)acryloyl-CoA + Reduced acceptor (R11130, EC 1.3.99.41). Catalysed by 3-(methylsulfanyl)propanoyl-CoA dehydrogenase: DBO93_07855.
* 3'-Phosphoadenylyl sulfate => Adenylyl sulfate. 3'-Phosphoadenylyl sulfate + H2O <=> Adenylyl sulfate + Orthophosphate (R00508, EC 3.1.3.7). Catalysed by 3'(2'), 5'-bisphosphate nucleotidase: cysQ (DBO93_02205).
* O-Succinyl-L-homoserine + Hydrogen sulfide => Succinate + L-Homocysteine. O-Succinyl-L-homoserine + Hydrogen sulfide <=> L-Homocysteine + Succinate (R01288, EC 2.5.1.48). Catalysed by cystathionine gamma-synthase: metB (DBO93_01505).
* Thiosulfate => Sulfite. Thiosulfate + Cyanide ion <=> Sulfite + Thiocyanate (R01931, EC 2.8.1.1). Catalysed by thiosulfate/3-mercaptopyruvate sulfurtransferase: DBO93_02070.

Modules complete in this genome:
* Cysteine biosynthesis, serine => cysteine (M00021)
* Assimilatory sulfate reduction, sulfate => H2S (M00176)
